One subsystem of 1750.7 (emmamglass/ProbioticsAndWomensHealth), a genome-scale metabolic model of Arachnia propionica: 19 reactions and 16 genes.
The model file names no subsystems; reactions are grouped by the subsystem or pathway that their identifiers have in BiGG, VMH, KEGG or MetaCyc, so a group may be only a fragment of its pathway.
Gene identifiers with a prefix, such as bgm:CAL15_14130, appear to be sequence matches in KEGG and can belong to other species.

reaction | equation | compartment | EC | gene rule | PMID
Methylglutaconyl-Coa Hydratase | HMG-CoA ⇌ 3-Methylglutaconyl-CoA + H2O | cytosol | 4.2.1.18 | bgm:CAL15_14130 | -
Valine Transaminase | L-Valine + 2-Oxoglutarate ⇌ L-Glutamate + 3-Methyl-2-oxobutanoate | cytosol | 2.6.1.42, 2.6.1.6 | ppc:HMPREF9154_2147 or ppc:HMPREF9154_3102 | -
Isoleucine Transaminase | L-Isoleucine + 2-Oxoglutarate ⇌ L-Glutamate + 3MOP | cytosol | 2.6.1.42 | ppc:HMPREF9154_2147 or ppc:HMPREF9154_3102 | -
BRANCHED-CHAINAMINOTRANSFERLEU-RXN | L-Leucine + 2-Oxoglutarate ⇌ L-Glutamate + 4MOP | cytosol | 2.6.1.42, 2.6.1.6, 2.6.1.67 | ppc:HMPREF9154_2147 or ppc:HMPREF9154_3102 | -
3-methyl-2-oxobutanoate dehydrogenase, 4-Methyl-2-oxopentanoate transforming | 4MOP + TPP + H+ ⇌ 3-Methyl-1-hydroxybutyl-TPP + CO2 | cytosol | 1.2.4.4 | sta:STHERM_c19760 or ppc:HMPREF9154_0646 | -
L-leucine:NAD+ oxidoreductase(deaminating) | L-Leucine + H2O + NAD ⇌ 4MOP + NADH + NH3 + H+ | cytosol | 1.4.1.9 | ase:ACPL_4325 | -
3-methyl-2-oxobutanoate dehydrogenase, 3-Methyl-2-oxopentanoate transforming | 3MOP + TPP + H+ ⇌ 2-Methyl-1-hydroxybutyl-TPP + CO2 | cytosol | 1.2.4.4 | sta:STHERM_c19760 or ppc:HMPREF9154_0646 | -
3-methyl-2-oxobutanoate dehydrogenase | TPP + H+ + 3-Methyl-2-oxobutanoate ⇌ CO2 + 2-Methyl-1-hydroxypropyl-TPP | cytosol | 1.2.4.4 | sta:STHERM_c19760 or ppc:HMPREF9154_0646 | -
3-methyl-2-oxobutanoate dehydrogenase, 2-Methyl-1-hydroxypropyl-ThPP transforming | 2-Methyl-1-hydroxypropyl-TPP + Lipoamide ⇌ TPP + S-(2-Methylpropionyl)-dihydrolipoamide | cytosol | 1.2.4.4 | sta:STHERM_c19760 or ppc:HMPREF9154_0646 | -
L-Valine:NAD+ oxidoreductase(deaminating) | H2O + NAD + L-Valine ⇌ NADH + NH3 + H+ + 3-Methyl-2-oxobutanoate | cytosol | 1.4.1.-, 1.4.1.23, 1.4.1.9 | ase:ACPL_4325 | -
(R)-Methylmalonyl-Coa Coa-Carbonylmutase | L-methylmalonyl-CoA ⇌ Succinyl-CoA | cytosol | 5.4.99.2 | ppc:HMPREF9154_0413 or ppc:HMPREF9154_0412 | -
Isovaleryl-Coa Dehydrogenase | Isovaleryl-CoA + FAD ⇌ Dimethylacryloyl-CoA + FADH2 | cytosol | 1.3.8.4, 1.3.99.10, 1.3.99.3 | boz:DBV39_08730 | -
Enoyl-Coa Hydratase, 3-Hydroxyisovaleryl-Coa Forming | H2O + Dimethylacryloyl-CoA ⇌ 3-Hydroxyisovaleryl-CoA | cytosol | 4.2.1.17 | ppc:HMPREF9154_3171 or dex:HWD60_13890 | -
(S)-3-Hydroxyisobutyryl-CoA hydro-lyase | Methacrylyl-CoA + H2O ⇌ (S)-3-Hydroxyisobutyryl-CoA | cytosol | 4.2.1.17 | ppc:HMPREF9154_3171 or dex:HWD60_13890 | -
Unsaturated Acyl-Coa Hydratase | 2-methyl-3-hydroxy-butyryl-CoA ⇌ Tiglyl-CoA + H2O | cytosol | 4.2.1.17 | ppc:HMPREF9154_3171 or dex:HWD60_13890 | -
Methylmalonyl-Coa Epimerase | L-methylmalonyl-CoA ⇌ D-methylmalonyl-CoA | cytosol | 5.1.99.1 | ppc:HMPREF9154_1431 | -
3-Hydroxy-2-methylpropanoate:NAD+ oxidoreductase | (2R)-3-hydroxy-2-methylpropanoate + NAD ⇌ NADH + H+ + (2S)-2-methyl-3-oxopropanoate | cytosol | 1.1.1.31, 1.1.1.35 | blut:EW640_11700 | -
Methylmalonate-Semialdehyde Dehydrogenase (Acylating) | (2S)-2-methyl-3-oxopropanoate + NAD + CoA ⇌ NADH + CO2 + Propionyl-CoA | cytosol | 1.2.1.27 | ppc:HMPREF9154_0205 | -
Propionyl-Coa Carboxylase | ATP + Propionyl-CoA + H2CO3 → ADP + Phosphate + H+ + D-methylmalonyl-CoA | cytosol | 6.4.1.3 | ppc:HMPREF9154_0932 or ppc:HMPREF9154_0943 | -

Subsystem: Valine, leucine and isoleucine degradation